Sulfur cycle - Vibrio parahaemolyticus O1:Kuk FDA_R31
KEGG pathway vpf01320
Organism: Vibrio parahaemolyticus O1:Kuk FDA_R31 (Prokaryotes > Bacteria > other Gammaproteobacteria > Vibrio)
The steps and any description are KEGG's general ones. This genome's genes are matched to them by orthology.
Class: Pathway map

Sulfur is one of the six most common chemical elements CHNOPS that constitute living organisms. This map shows a biogeochemical cycle of sulfur compounds and how different microorganisms are responsible for chemical transformations under different environments including atmospheric, hydrospheric and lithospheric environments. Details of chemical reactions and responsible enzymes are shown in map00920 for Sulfur metabolism. Here chemical transformations are represented by KEGG modules, including sulfur reduction from elemental sulfur to hydrogen sulfide by sulfur-reducing bacteria and archaea, sulfide oxidation from hydrogen sulfide to elemental sulfur by sulfur-oxidizing phototrophs, sulfur oxidataion from thiosulfate to sulfate by sulfur-oxidizing chemotrophs, dissimilatory sulfate reduction by sulfate-reducing bacteria and archaea, and assimilatory sulfate reduction by both prokaryotes and eukaryotes excluding animals.

Assimilatory sulfate reduction, sulfate => H2S (module M00176, complete in this genome):
(1) Sulfate => Adenylyl sulfate. ATP + Sulfate <=> Diphosphate + Adenylyl sulfate (R00529, EC 2.7.7.4). Catalysed by sulfate adenylyltransferase subunit 1: cysN (M634_03460); sulfate adenylyltransferase subunit 2: M634_03455.
(2) Adenylyl sulfate => 3'-Phosphoadenylyl sulfate. ATP + Adenylyl sulfate <=> ADP + 3'-Phosphoadenylyl sulfate (R00509, EC 2.7.1.25). Catalysed by adenylylsulfate kinase: M634_03470.
(3) 3'-Phosphoadenylyl sulfate => Sulfite. Thioredoxin + 3'-Phosphoadenylyl sulfate <=> Thioredoxin disulfide + Sulfite + Adenosine 3',5'-bisphosphate (R02021, EC 1.8.4.8). Catalysed by phosphoadenosine phosphosulfate reductase: M634_00085.
(4) Sulfite => Hydrogen sulfide. Hydrogen sulfide + 3 NADP+ + 3 H2O <=> Sulfite + 3 NADPH + 3 H+ (R00858, EC 1.8.1.2). Catalysed by sulfite reductase (NADPH) flavoprotein alpha-component: cysJ (M634_00095); sulfite reductase (NADPH) hemoprotein beta-component: M634_00090.

Further reactions:
* Thiosulfate => Tetrathionate. 2 Thiosulfate + 2 Ferricytochrome c <=> Tetrathionate + 2 Ferrocytochrome c (R00029, EC 1.8.2.2). Catalysed by thiosulfate dehydrogenase: M634_12275.
* Hydrogen sulfide => Sulfur. Hydrogen sulfide + 2 Ferricytochrome c <=> Sulfur + 2 Ferrocytochrome c + 2 H+ (R09499, EC 1.8.2.3). Catalysed by cytochrome subunit of sulfide dehydrogenase: M634_08015.
* Hydrogen sulfide => L-Cysteine. O-Acetyl-L-serine + Hydrogen sulfide <=> L-Cysteine + Acetate (R00897, EC 2.5.1.47). Catalysed by cysteine synthase: M634_05975, M634_06760.
* Links Tetrathionate and Thiosulfate. Tetrathionate + 2 e- <=> 2 Thiosulfate (R10150). Catalysed by tetrathionate reductase subunit A: M634_12265; tetrathionate reductase subunit B: M634_12255; tetrathionate reductase subunit C: M634_12260.

Modules complete in this genome:
* Cysteine biosynthesis, serine => cysteine (M00021)
* Assimilatory sulfate reduction, sulfate => H2S (M00176)
